One subsystem of Latilactobacillus_curvatus_ELA214117__testmultiplegenomes.RAST.fbamodel (TheMEMOLab/SalmonMicrobialGenomeAtlas_SMGA), a genome-scale metabolic model of Latilactobacillus curvatus: 6 reactions and 1 gene.
The model file names no subsystems; reactions are grouped by the subsystem or pathway that their identifiers have in BiGG, VMH, KEGG or MetaCyc, so a group may be only a fragment of its pathway.

1. butanoyl CoA acetyl CoA C butanoyltransferase, EC 2.3.1.16, 2.3.1.9
   Acetyl-CoA + Butyryl-CoA <-> CoA + 3-Oxohexanoyl-CoA  (cytosol_0)
   Genes: Latilactobacillus_curvatus_ELA214117__testmultiplegenomes.RAST.CDS.1713 or Latilactobacillus_curvatus_ELA214117__testmultiplegenomes.RAST.CDS.1713

2. Hexanoyl-CoA:acetyl-CoA C-acyltransferase, EC 2.3.1.16
   Acetyl-CoA + Hexanoyl-CoA <-> CoA + 3-Oxooctanoyl-CoA  (cytosol_0)
   Genes: Latilactobacillus_curvatus_ELA214117__testmultiplegenomes.RAST.CDS.1713

3. Octanoyl-CoA:acetyl-CoA C-acyltransferase, EC 2.3.1.16
   Acetyl-CoA + Octanoyl-CoA <-> CoA + 3-Oxodecanoyl-CoA  (cytosol_0)
   Genes: Latilactobacillus_curvatus_ELA214117__testmultiplegenomes.RAST.CDS.1713 or Latilactobacillus_curvatus_ELA214117__testmultiplegenomes.RAST.CDS.1713

4. myristoyl-CoA:acetylCoA C-myristoyltransferase, EC 2.3.1.155, 2.3.1.16
   Acetyl-CoA + Myristoyl-CoA <-> CoA + 3-Oxopalmitoyl-CoA  (cytosol_0)
   Genes: Latilactobacillus_curvatus_ELA214117__testmultiplegenomes.RAST.CDS.1713

5. Decanoyl-CoA:acetyl-CoA C-acyltransferase, EC 2.3.1.16
   Acetyl-CoA + Decanoyl-CoA <-> CoA + 3-Oxododecanoyl-CoA  (cytosol_0)
   Genes: Latilactobacillus_curvatus_ELA214117__testmultiplegenomes.RAST.CDS.1713 or Latilactobacillus_curvatus_ELA214117__testmultiplegenomes.RAST.CDS.1713

6. Lauroyl-CoA:acetyl-CoA C-acyltransferase, EC 2.3.1.16
   Acetyl-CoA + Lauroyl-CoA <-> CoA + 3-Oxotetradecanoyl-CoA  (cytosol_0)
   Genes: Latilactobacillus_curvatus_ELA214117__testmultiplegenomes.RAST.CDS.1713 or Latilactobacillus_curvatus_ELA214117__testmultiplegenomes.RAST.CDS.1713

Subsystem: Fatty acid elongation